Cardiolipin Biosynthesis CL(22:5(4Z,7Z,10Z,13Z,16Z)/20:2(11Z,14Z)/20:4(5Z,8Z,11Z,14Z)/22:5(7Z,10Z,13Z,16Z,19Z)) (SMP0713651)

Organism: Rattus norvegicus
Category: Metabolite Pathway / Metabolic

Summary
Cardiolipin (CL) is an important component of the inner mitochondrial membrane where it constitutes about 20% of the total lipid composition. It is essential for the optimal function of numerous enzymes that are involved in mitochondrial energy metabolism (Wikipedia). Cardiolipin biosynthesis occurs mainly in the mitochondria, but there also exists an alternative synthesis route for CDP-diacylglycerol that takes place in the endoplasmic reticulum. This second route may supplement this pathway. All membrane-localized enzymes are coloured dark green in the image. First, dihydroxyacetone phosphate (or glycerone phosphate) from glycolysis is used by the cytosolic enzyme glycerol-3-phosphate dehydrogenase [NAD(+)] to synthesize sn-glycerol 3-phosphate. Second, the mitochondrial outer membrane enzyme glycerol-3-phosphate acyltransferase esterifies an acyl-group to the sn-1 position of sn-glycerol 3-phosphate to form 1-acyl-sn-glycerol 3-phosphate (lysophosphatidic acid or LPA). Third, the enzyme 1-acyl-sn-glycerol-3-phosphate acyltransferase converts LPA into phosphatidic acid (PA or 1,2-diacyl-sn-glycerol 3-phosphate) by esterifying an acyl-group to the sn-2 position of the glycerol backbone. PA is then transferred to the inner mitochondrial membrane to continue cardiolipin synthesis. Fourth, magnesium-dependent phosphatidate cytidylyltransferase catalyzes the conversion of PA into CDP-diacylglycerol. Fifth, CDP-diacylglycerol--glycerol-3-phosphate 3-phosphatidyltransferase synthesizes phosphatidylglycerophosphate (PGP). Sixth, phosphatidylglycerophosphatase and protein-tyrosine phosphatase dephosphorylates PGP to form phosphatidylglycerol (PG). Last, cardiolipin synthase catalyzes the synthesis of cardiolipin by transferring a phosphatidyl group from a second CDP-diacylglycerol to PG. It requires a divalent metal cation cofactor.

References
PMID 15057822, PMID 22673903, PMID 15489334, PMID 15632090